De Novo Triacylglycerol Biosynthesis TG(24:0/22:2(13Z,16Z)/20:5(5Z,8Z,11Z,14Z,17Z)) (SMP0020468, PW021343)

Organism: Homo sapiens
Category: Metabolic

Reactions and transport:
1. NADH + Dihydroxyacetone phosphate + Hydrogen Ion => NAD + Glycerol 3-phosphate; catalysed by Glycerol-3-phosphate dehydrogenase [NAD(+)], cytoplasmic (GPD1)
2. Tetracosanoyl-CoA + Glycerol 3-phosphate => Coenzyme A + LPA(24:0/0:0); catalysed by Glycerol-3-phosphate acyltransferase 1, mitochondrial (GPAM)
3. LPA(24:0/0:0) + Docosadienoyl-CoA => Coenzyme A + PA(24:0/22:2(13Z,16Z)); catalysed by 1-acyl-sn-glycerol-3-phosphate acyltransferase alpha (AGPAT1)
4. Water + PA(24:0/22:2(13Z,16Z)) => DG(24:0/22:2(13Z,16Z)/0:0) + Phosphate; catalysed by Phosphatidate phosphatase LPIN1 (LPIN1)
5. Eicosapentaenoyl-CoA + DG(24:0/22:2(13Z,16Z)/0:0) => Coenzyme A + TG(24:0/22:2(13Z,16Z)/20:5(5Z,8Z,11Z,14Z,17Z)); catalysed by Diacylglycerol O-acyltransferase 1 (DGAT1)

Linked pathways:
Glycolysis via Dihydroxyacetone phosphate

Proteins:
Glycerol-3-phosphate acyltransferase 1, mitochondrial (GPAM, Q9HCL2); Glycerol-3-phosphate dehydrogenase [NAD(+)], cytoplasmic (GPD1, P21695); 1-acyl-sn-glycerol-3-phosphate acyltransferase alpha (AGPAT1, Q99943); Diacylglycerol O-acyltransferase 1 (DGAT1, O75907); Phosphatidate phosphatase LPIN1 (LPIN1, Q14693)

Metabolites:
Coenzyme A; DG(24:0/22:2(13Z,16Z)/0:0); Dihydroxyacetone phosphate; Docosadienoyl-CoA; Eicosapentaenoyl-CoA; Glycerol 3-phosphate; Hydrogen Ion; LPA(24:0/0:0); NAD; NADH; PA(24:0/22:2(13Z,16Z)); Phosphate; TG(24:0/22:2(13Z,16Z)/20:5(5Z,8Z,11Z,14Z,17Z)); Tetracosanoyl-CoA; Water

Description:
A triglyceride (TG, triacylglycerol, TAG, or triacylglyceride) is an ester derived from glycerol and three fatty acids. Triglycerides are the main constituents of body fat in humans and other animals, as well as vegetable fat. They are also present in the blood to enable the bidirectional transference of adipose fat and blood glucose from the liver, and are a major component of human skin oils. (Wikipedia) De novo biosynthesis of triglycerides is also known as the phosphatidic acid pathway, and it is mainly associated with the liver and adipose tissue. All membrane-localized enzymes are coloured dark green in the image. First, dihydroxyacetone phosphate (or glycerone phosphate) from glycolysis is used by the cytosolic enzyme glycerol-3-phosphate dehydrogenase [NAD(+)] to synthesize sn-glycerol 3-phosphate. Second, the mitochondrial outer membrane enzyme glycerol-3-phosphate acyltransferase esterifies an acyl-group to the sn-1 position of sn-glycerol 3-phosphate to form 1-acyl-sn-glycerol 3-phosphate (lysophosphatidic acid or LPA). The next three steps are localized to the endoplasmic reticulum membrane. The enzyme 1-acyl-sn-glycerol-3-phosphate acyltransferase converts LPA into phosphatidic acid (1,2-diacyl-sn-glycerol 3-phosphate) by esterifying an acyl-group to the sn-2 position of the glycerol backbone. Next, magnesium-dependent phosphatidate phosphatase catalyzes the conversion of phosphatidic acid into diacylglycerol. Last, the enzyme diacylglycerol O-acyltransferase synthesizes triacylglycerol from diacylglycerol and a fatty acyl-CoA.

References:
PMID 18238778, PMID 21873652, PMID 16214399, PMID 8944226, PMID 24549054, PMID 7772607, PMID 14702039, PMID 17974005